Path2Models BMID000000140582: Dioxin degradation
Organism: Acetobacterium woodii (strain ATCC 29683 / DSM 1030 / JCM 2381 / KCTC 1655)
6 reactions and 4 genes.
The model assigns no subsystems; reactions are grouped by the KEGG pathway of their KEGG reaction, so a group may be only a fragment of its pathway. Arrows are two-way because the pipeline did not curate directions.

1. acetaldehyde:NAD+ oxidoreductase (CoA-acetylating), EC 1.2.1.10
   H(+) + NADH(2-) + acetyl-CoA(4-) <=> CoA + acetaldehyde + NAD(+)  (intracellular)
   Genes: Awo_c06310 or MetaCyc_GI4Q_2716_MONOMER or MetaCyc_GI4Q_3370_MONOMER

2. biphenyl,NADH2:oxygen oxidoreductase (2,3-hydroxylating), EC 1.14.12.18
   H(+) + NADH(2-) + biphenyl + dioxygen <=> (1S,2R)-3-phenylcyclohexa-3,5-diene-1,2-diol + NAD(+)  (intracellular)
   Genes: Awo_c21300

3. biphenyl,NADH:oxygen oxidoreductase (2,3-hydroxylating), EC 1.14.12.18
   H(+) + biphenyl + dioxygen + NADPH <=> (1S,2R)-3-phenylcyclohexa-3,5-diene-1,2-diol + NADP(+)  (intracellular)
   Genes: Awo_c21300

4. R05262, EC 1.14.12.18
   H(+) + dioxygen + NADPH + 4-chlorobiphenyl <=> NADP(+) + (1S,2R)-3-(4-chlorophenyl)cyclohexa-3,5-diene-1,2-diol  (intracellular)
   Genes: Awo_c21300

5. biphenyl,NADH:oxygen oxidoreductase (2,3-hydroxylating), EC 1.14.12.18
   H(+) + NADH(2-) + dioxygen + 4-chlorobiphenyl <=> (1S,2R)-3-(4-chlorophenyl)cyclohexa-3,5-diene-1,2-diol + NAD(+)  (intracellular)
   Genes: Awo_c21300

6. 4-Oxalocrotonate carboxy-lyase, EC 4.1.1.77
   H(+) + (3E)-2-oxohex-3-enedioate <=> CO(2) + 2-Hydroxy-2,4-pentadienoate  (intracellular)

Genes: Awo_c06310, MetaCyc_GI4Q_2716_MONOMER, MetaCyc_GI4Q_3370_MONOMER, Awo_c21300